Achromobacter xylosoxidans GCA_001299295.1 (cristalzucsd/Achromobacter_xylosoxidans): Cysteine Metabolism
Organism: Achromobacter xylosoxidans
13 reactions and 33 genes.
The model file names no subsystems; reactions are grouped by the subsystem or pathway that their identifiers have in BiGG, VMH, KEGG or MetaCyc, so a group may be only a fragment of its pathway.

- ATP + H2O + Sulfate + GTP => Phosphate + GDP + Diphosphate + Adenosine 5'-phosphosulfate in the cytoplasm. Sulfate adenyltransferase (EC 2.7.7.4), encoded by G_CUI76104__46__1 and G_CUI76122__46__1. MetaNetX MNXR104241.
- ATP + Adenosine 5'-phosphosulfate => H+ + ADP + 3'-Phosphoadenylyl sulfate in the cytoplasm. Adenylyl-sulfate kinase (EC 2.7.1.25), no gene assigned. Rhea 24155, 24152; KEGG R00509; MetaNetX MNXR95159.
- 3'-Phosphoadenylyl sulfate + Reduced thioredoxin => 2 H+ + Sulfite + Oxidized thioredoxin + Adenosine 3',5'-bisphosphate in the cytoplasm. Phosphoadenylyl-sulfate reductase (thioredoxin) (EC 1.8.4.8), encoded by (G_CUI76078__46__1 and G_CUJ77138__46__1) or G_CUI44723__46__1. KEGG R02021; MetaNetX MNXR102376.
- Adenosine 3',5'-bisphosphate + H2O => Phosphate + AMP in the cytoplasm. 3',5'-bisphosphate nucleotidase (EC 3.1.3.7, 3.1.3.97), no gene assigned. Rhea 10041, 10040; KEGG R00188; MetaNetX MNXR96321.
- 5 H+ + Sulfite + 3 Nicotinamide adenine dinucleotide phosphate - reduced => Hydrogen sulfide + 3 Nicotinamide adenine dinucleotide phosphate + 3 H2O in the cytoplasm. Sulfite reductase (NADPH2) (EC 1.8.1.2), encoded by G_CUJ47992__46__1. Rhea 13802, 13803; KEGG R00858; MetaNetX MNXR104650.
- Hydrogen sulfide + O-Acetyl-L-serine => Acetate + H+ + L-Cysteine in the cytoplasm. Cysteine synthase (EC 2.5.1.47, 2.5.1.65), encoded by G_CUI75667__46__1. Rhea 14829, 14831; KEGG R00897; MetaNetX MNXR97007.
- L-Cysteine + H2O => Ammonium + Hydrogen sulfide + Pyruvate in the cytoplasm. Cysteine Desulfhydrase (EC 4.4.1.28, 4.4.1.8, 4.4.1.1), encoded by G_CUJ39619__46__1 or G_CUI32456__46__1 or G_CUI35919__46__1 or G_CUJ53865__46__1. Rhea 24932, 24931; KEGG R00782; MetaNetX MNXR96994.
- 2-Oxoglutarate + L-Cysteine => L-Glutamate + Mercaptopyruvate in the cytoplasm. Cysteine transaminase (EC 2.6.1.3, 2.6.1.1), encoded by G_CUJ79037__46__1 or G_CUI60109__46__1 or G_CUJ73758__46__1 or G_CUI29511__46__1 or G_CUI32325__46__1 or G_CUI32325__46__1 or G_CUI28435__46__1 or G_CUJ59117__46__1 or G_CUJ19213__46__1 or G_CUJ29587__46__1 or G_CUJ61741__46__1 or G_CUJ74371__46__1 or G_CUJ74371__46__1 or G_CUJ44505__46__1 or G_CUJ53705__46__1. Rhea 17444, 17442; KEGG R00896, R00895; MetaNetX MNXR96990.
- Hydrogen cyanide + Mercaptopyruvate => Thiocyanate + H+ + Pyruvate in the cytoplasm. 3-mercaptopyruvate sulfurtransferase (EC 2.8.1.2), encoded by G_CUI77337__46__1. Rhea 21741, 21740; KEGG R03106; MetaNetX MNXR138585.
- Glutaredoxin (reduced) + 3'-Phosphoadenylyl sulfate => 2 H+ + Sulfite + Adenosine 3',5'-bisphosphate + Glutaredoxin (oxidized) in the cytoplasm. Phosphoadenylyl-sulfate reductase (glutaredoxin) (EC 1.8.4.8), encoded by (G_CUI76078__46__1 and G_CUJ45096__46__1) or (G_CUJ47797__46__1 and G_CUI76078__46__1). MetaNetX MNXR102377.
- L-Serine + Acetyl-CoA <=> O-Acetyl-L-serine + Coenzyme A in the cytoplasm. Serine O-acetyltransferase (EC 2.3.1.30), encoded by G_CUJ70283__46__1. Rhea 24560, 24563; KEGG R00586; MetaNetX MNXR104275.
- Cys Gly + H2O => L-Cysteine + Glycine in the cytoplasm. Alanyl aminopeptidase (cys-gly) (EC 3.4.11.2, 3.4.13.18, 3.4.11.23, 3.4.11.1, 3.4.13.-), encoded by G_CUI71505__46__1 or G_CUI79363__46__1 or G_CUI48338__46__1 or G_CUJ07925__46__1. Rhea 28786, 28785; KEGG R00899; MetaNetX MNXR95828.
- D-Cysteine + H2O => Ammonium + Hydrogen sulfide + Pyruvate in the cytoplasm. D-cysteine desulfhydrase (EC 4.4.1.15), encoded by G_CUI73652__46__1. Rhea 11269, 11270; KEGG R01874; MetaNetX MNXR96992.